515621.3 (emmamglass/PATHGENN): Starch and sucrose metabolism
Organism: Clostridium botulinum Ba4 str. 657
12 reactions and 24 genes.
The model file names no subsystems; reactions are grouped by the subsystem or pathway that their identifiers have in BiGG, VMH, KEGG or MetaCyc, so a group may be only a fragment of its pathway.
Identifiers like cbi:CLJ_B2192 are KEGG genes, often of other species, which seem to stand in for this genome's matching genes.

reaction | equation | compartment | EC | gene rule | PMID
rxn11965 | TRHL + Protein N-pros-phosphohistidine <=> Trehalose 6-phosphate + Protein histidine | cytosol | 2.7.1.69 | cbi:CLJ_B2192 or cbi:CLJ_B3064 or cbi:CLJ_B0325 or cbi:CLJ_B0333 or cbi:CLJ_B0344 | -
Alpha,Alpha-Trehalose-6-Phosphate Phosphoglucohydrolase | H2O + Trehalose 6-phosphate <=> ALPHA-D-GLUCOSE + 6-O-phosphonato-alpha-D-glucopyranose | cytosol | 3.2.1.122 | cbi:CLJ_B2193 or cbi:CLJ_B0332 or cbi:CLJ_B0321 or elp:P12B_c3817 or cbi:CLJ_B0343 | -
Maltose-6'-phosphate 6-phosphoglucohydrolase | H2O + maltose-6-phosphate <=> ALPHA-D-GLUCOSE + 6-O-phosphonato-alpha-D-glucopyranose | cytosol | 3.2.1.122 | cbi:CLJ_B0332 or cbi:CLJ_B0321 or elp:P12B_c3817 or cbi:CLJ_B0343 | -
maltose glucohydrolase | H2O + Maltose <=> 2 ALPHA-D-GLUCOSE | cytosol | 3.2.1.20 | cbi:CLJ_B1712 | -
R06088 | H2O + Sucrose <=> FRUCTOSE + ALPHA-D-GLUCOSE | cytosol | 3.2.1.20, 3.2.1.26, 3.2.1.48 | cbi:CLJ_B1712 | -
R06212 | Sucrose + Protein N-pros-phosphohistidine <=> 6-Phosphosucrose + Protein histidine | cytosol | 2.7.1.69 | cbi:CLJ_B1462 or lbw:C3V36_13855 | -
Protein-N(pai)-phosphohistidine:sugar N(pai)-phosphotransferase | Maltose + Protein N-pros-phosphohistidine <=> maltose-6-phosphate + Protein histidine | cytosol | 2.7.1.69 | cbi:CLJ_B0342 or cbi:CLJ_B3064 or cbi:CLJ_B0331 or cbi:CLJ_B0325 or cbi:CLJ_B0322 or cbi:CLJ_B0333 or cbi:CLJ_B1713 or cbi:CLJ_B0344 | -
1,4-alpha-D-Glucan:orthophosphate alpha-D-glucosyltransferase | Glucose-1-phosphate + Amylose <=> Starch + Phosphate | cytosol | 2.4.1.1 | theu:HPC62_18380 or mmob:F6R98_06695 | -
beta-D-Glucose 1-phosphate 1,6-phosphomutase | beta-D-Glucose 1-phosphate <=> beta-D-Glucose 6-phosphate | cytosol | 5.4.2.6 | lot:AXF11_09705 or tna:CTN_1320 or aarg:Aargi30884_05980 | -
D-Glucoside glucohydrolase | D-Glucoside + H2O <=> ROH + D-Glucose | cytosol | 3.2.1.21 | noa:BKM31_32915 | -
Cellobiose Glucohydrolase | CELB + H2O <=> 2 beta-D-Glucose | cytosol | 3.2.1.21 | noa:BKM31_32915 | -
Cellobiose:Phosphate Alpha-D-Glucosyltransferase | Glucose-1-phosphate + beta-D-Glucose => beta-Cellobiose + Phosphate | cytosol | 2.4.1.20 | zmp:Zymop_0646 | -

Genes: cbi:CLJ_B2192, cbi:CLJ_B3064, cbi:CLJ_B0325, cbi:CLJ_B0333, cbi:CLJ_B0344, theu:HPC62_18380, mmob:F6R98_06695, cbi:CLJ_B1462, lbw:C3V36_13855, cbi:CLJ_B0342, cbi:CLJ_B0331, cbi:CLJ_B0322, cbi:CLJ_B1713, cbi:CLJ_B2193, cbi:CLJ_B0332, cbi:CLJ_B0321, elp:P12B_c3817, cbi:CLJ_B0343, lot:AXF11_09705, tna:CTN_1320, aarg:Aargi30884_05980, noa:BKM31_32915, zmp:Zymop_0646, cbi:CLJ_B1712